Folate biosynthesis in an organism or community that the file does not name
Subsystem of bin.2 (chinnyy/Gapseq_sponge_MAGs), a genome-scale metabolic model of an organism or community that the file does not name. It holds 4 reactions.
The model file names no subsystems; reactions are grouped by the subsystem or pathway that their identifiers have in BiGG, VMH, KEGG or MetaCyc, so a group may be only a fragment of its pathway.

1. 7,8-dihydropteroate:L-glutamate ligase (ADP-forming), EC 6.3.2.12
   L-Glutamate + ATP + Dihydropteroate => H+ + Phosphate + ADP + Dihydrofolate  (cytosol)

2. 2-Amino-4-hydroxy-6-(erythro-1,2,3-trihydroxypropyl) dihydropteridine triphosphate phosphohydrolase (alkaline optimum), EC 3.1.3.1
   3 H2O + 7,8-Dihydroneopterin 3'-triphosphate => 2 H+ + 3 Phosphate + Dihydroneopterin  (cytosol)

3. PABB
   NH3 + Chorismate <=> H2O + ADC  (cytosol)

4. 4-amino-4-deoxychorismate pyruvate-lyase, EC 4.1.3.38
   ADC => Pyruvate + H+ + ABEE  (cytosol)